Tryptophan metabolism in Streptococcus pneumoniae OXC141
Subsystem of AGORA2 Streptococcus pneumoniae OXC141, a genome-scale metabolic model of Streptococcus pneumoniae OXC141, version 2.01. It holds 8 reactions and 10 genes.

1. anthranilate synthase, EC 4.1.3.27
   chorismate + L-glutamine => anthranilate + L-glutamate + H+ + Pyruvate  (cytosol)
   Genes: 869215.3.1858_1.peg

2. anthranilate phosphoribosyltransferase, EC 2.4.2.18
   anthranilate + 5-Phospho-alpha-D-ribose 1-diphosphate => Diphosphate + N-(5-Phospho-D-ribosyl)anthranilate  (cytosol)
   Genes: 869215.3.1856_5.peg

3. phosphoribosylanthranilate isomerase, EC 5.3.1.24
   N-(5-Phospho-D-ribosyl)anthranilate <=> 1-(2-Carboxyphenylamino)-1-deoxy-D-ribulose 5-phosphate  (cytosol)
   Genes: 869215.3.1854_6.peg

4. indole-3-glycerol-phosphate synthase, EC 4.1.1.48
   1-(2-Carboxyphenylamino)-1-deoxy-D-ribulose 5-phosphate + H+ => C-(3-Indolyl)-glycerol 3-phosphate + CO2 + H2O  (cytosol)
   Genes: 869215.3.1855_9.peg

5. tryptophan synthase (indoleglycerol phosphate), EC 4.2.1.20
   C-(3-Indolyl)-glycerol 3-phosphate + L-serine => Glyceraldehyde 3-phosphate + H2O + L-tryptophan  (cytosol)
   Genes: 869215.3.1852_10.peg or 869215.3.1853_11.peg

6. (1S,2R)-1-C-(indol-3-yl)glycerol 3-phosphate, EC 4.2.1.20
   C-(3-Indolyl)-glycerol 3-phosphate <=> Glyceraldehyde 3-phosphate + Indole  (cytosol)
   Genes: SPNOXC_RS08635 and SPNOXC_RS08640

7. tryptophan synthase (indole), EC 4.2.1.122, 4.2.1.20
   Indole + L-serine => H2O + L-tryptophan  (cytosol)
   Genes: SPNOXC_RS08640 and SPNOXC_RS08635

8. anthranilate synthase 2, EC 4.1.3.27
   chorismate + Ammonium => anthranilate + H2O + H+ + Pyruvate  (cytosol)
   Genes: SPNOXC_RS08660 and SPNOXC_RS08665